Citrate cycle (TCA cycle) in Streptococcus suis SC84
Subsystem of 568813.3 (emmamglass/PATHGENN), a genome-scale metabolic model of Streptococcus suis SC84. It holds 6 reactions and 5 genes.
The model file names no subsystems; reactions are grouped by the subsystem or pathway that their identifiers have in BiGG, VMH, KEGG or MetaCyc, so a group may be only a fragment of its pathway.
Gene identifiers with a prefix, such as ssb:SSUBM407_0745, appear to be sequence matches in KEGG and can belong to other species.

1. Citrate Synthase, EC 2.3.3.1, 2.3.3.16, 2.3.3.3
   H2O + Acetyl-CoA + Oxaloacetate => Citrate + CoA + H+  (cytosol)
   Genes: ssb:SSUBM407_0745

2. Aconitate Hydratase, EC 4.2.1.3, 4.2.1.4
   Citrate <=> H2O + cis-Aconitate  (cytosol)
   Genes: ssb:SSUBM407_0744

3. Aconitate Hydratase, Cytoplasmic, Putative / Citrate Hydro-Lyase/Aconitase, Putative, EC 4.2.1.3
   cis-Aconitate + H2O <=> Isocitrate  (cytosol)
   Genes: ssb:SSUBM407_0744

4. Isocitrate:Nadp+ Oxidoreductase, EC 1.1.1.42
   NADP + Isocitrate <=> NADPH + H+ + Oxalosuccinate  (cytosol)
   Genes: ssb:SSUBM407_0746

5. IDH (ambiguous), EC 1.1.1.42, 4.1.1.-
   Oxalosuccinate + H+ => CO2 + 2-Oxoglutarate  (cytosol)
   Genes: ssb:SSUBM407_0746

6. Complex_II, EC 1.3.5.1
   Q + Succinate <=> QH2 + Fumarate  (cytosol)
   Genes: ddh:Desde_3368 or ssb:SSUBM407_1998

Genes: ssb:SSUBM407_0745, ssb:SSUBM407_0744, ddh:Desde_3368, ssb:SSUBM407_1998, ssb:SSUBM407_0746